E. coli iJR904 (bioasp/meneco-pp): Anaplerotic Reactions
Organism: an organism or community that the file does not name
5 reactions.
The model file names no subsystems; reactions are grouped by the subsystem or pathway that their identifiers have in BiGG, VMH, KEGG or MetaCyc, so a group may be only a fragment of its pathway.

1. Isocitrate lyase, EC 4.1.3.1
   Isocitrate -> Succinate + Glyoxylate  (cytosol)

2. Malate synthase, EC 2.3.3.9
   Acetyl-CoA + Glyoxylate + H2O -> H+ + mal-L + CoA  (cytosol)

3. Malic enzyme (NAD), EC 1.1.1.38, 1.1.1.39
   mal-L + NAD+ -> Pyruvate + CO2 + NADH  (cytosol)

4. Malic enzyme (NADP), EC 1.1.1.40
   mal-L + NADP+ -> Pyruvate + CO2 + NADPH  (cytosol)

5. Inorganic triphosphatase, EC 3.6.1.25
   H2O + Inorganic triphosphate -> H+ + Diphosphate + Phosphate  (cytosol)